One subsystem of Path2Models BMID000000142509, a genome-scale metabolic model of Naumovozyma castellii (strain ATCC 76901 / CBS 4309 / NBRC 1992 / NRRL Y-12630): 15 reactions and 14 genes.
The model assigns no subsystems; reactions are grouped by the KEGG pathway of their KEGG reaction, so a group may be only a fragment of its pathway. Arrows are two-way because the pipeline did not curate directions.

reaction | equation | compartment | EC | gene rule | PMID
acetyl-CoA:acetoacetyl-CoA C-acetyltransferase (thioester-hydrolysing, carboxymethyl-forming) | H(+) + CoA + (3S)-3-hydroxy-3-methylglutaryl-CoA(5-) <-> acetoacetyl-CoA(4-) + H2O + acetyl-CoA(4-) | intracellular | 2.3.3.10, 4.1.3.5 | NCAS_0C00150 | -
Acetyl-CoA:acetyl-CoA C-acetyltransferase | CoA + acetoacetyl-CoA(4-) <-> 2 acetyl-CoA(4-) | intracellular | 2.3.1.16, 2.3.1.9 | NCAS_0C02500 | -
(S)-3-Hydroxyisobutyryl-CoA hydrolase | H2O + (S)-3-hydroxyisobutyryl-CoA <-> H(+) + CoA + 3-hydroxy-2-isobutyrate | intracellular | 3.1.2.4 | NCAS_0A10580 | -
L-Isoleucine:oxygen oxidoreductase (deaminating) | H2O + L-isoleucine zwitterion + dioxygen <-> NH4(+) + hydrogen peroxide + (S)-3-methyl-2-oxovalerate | intracellular | 1.4.3.2 | NCAS_0J02240 | -
L-Isoleucine:2-oxoglutarate aminotransferase | 2-oxoglutarate + L-isoleucine zwitterion <-> (S)-3-methyl-2-oxovalerate + L-glutamate | intracellular | 2.6.1.42, 2.6.1.67 | NCAS_0J02240 | -
R07603 | 2 H(+) + (S)-3-methyl-2-oxovalerate + Thiamine diphosphate <-> CO(2) + 2-Methyl-1-hydroxybutyl-TPP | intracellular | 1.2.4.4 | NCAS_0J00500 | -
R07604 | H(+) + [Dihydrolipoyllysine-residue (2-methylpropanoyl)transferase] S-(2-methylbutanoyl)dihydrolipoyllysine + Thiamine diphosphate <-> 2-Methyl-1-hydroxybutyl-TPP + Enzyme N6-(lipoyl)lysine | intracellular | 1.2.4.4 | NCAS_0J00500 | -
enzyme N6-(dihydrolipoyl)lysine:NAD+ oxidoreductase | H(+) + NADH(2-) + Enzyme N6-(lipoyl)lysine <-> dihydrolipoylprotein + NAD(+) | intracellular | 1.8.1.4 | NCAS_0J00500 or NCAS_0B03620 or NCAS_0B06520 or NCAS_0B04930 or NCAS_0G02900 or NCAS_0H01420 | -
(S)-2-methylbutanoyl-CoA:enzyme N6-(dihydrolipoyl)lysine S-(2-methylbutanoyl)transferase | dihydrolipoylprotein + 2-methylbutanoyl-CoA <-> CoA + [Dihydrolipoyllysine-residue (2-methylpropanoyl)transferase] S-(2-methylbutanoyl)dihydrolipoyllysine | intracellular | 2.3.1.168 | NCAS_0J00500 | -
(S)-Methylmalonate semialdehyde:NAD+ oxidoreductase | H2O + NAD(+) + (S)-methylmalonate semialdehyde <-> 2 H(+) + NADH(2-) + methylmalonate(2-) | intracellular | 1.2.1.3 | NCAS_0C02220 or NCAS_0E03390 or NCAS_0I00370 | -
L-leucine:NAD+ oxidoreductase (deaminating) | H(+) + NADH(2-) + NH4(+) + 4-methyl-2-oxopentanoate <-> L-leucine zwitterion + H2O + NAD(+) | intracellular | 1.4.1.9 | NCAS_0J02240 | -
L-Leucine:2-oxoglutarate aminotransferase | 4-methyl-2-oxopentanoate + L-glutamate <-> L-leucine zwitterion + 2-oxoglutarate | intracellular | 2.6.1.42, 2.6.1.6, 2.6.1.67 | NCAS_0J02240 | -
L-Valine:2-oxoglutarate aminotransferase | 3-methyl-2-oxobutanoate + L-glutamate <-> L-valine zwitterion + 2-oxoglutarate | intracellular | 2.6.1.42, 2.6.1.6 | NCAS_0J02240 | -
L-3-amino-isobutanoate:2-oxoglutarate aminotransferase | 2-oxoglutarate + (S)-3-aminoisobutyric acid zwitterion <-> L-glutamate + (S)-methylmalonate semialdehyde | intracellular | 2.6.1.22 | NCAS_0A01920 | -
L-Valine:NAD+ oxidoreductase(deaminating) | H(+) + NADH(2-) + NH4(+) + 3-methyl-2-oxobutanoate <-> L-valine zwitterion + H2O + NAD(+) | intracellular | 1.4.1.23, 1.4.1.9 | NCAS_0J02240 | -

Subsystem: Valine, leucine and isoleucine degradation